# Cardiolipin Biosynthesis CL(12:0/16:0/18:0/22:1(11Z)) (SMP0006422, PW007220)

Organism: Saccharomyces cerevisiae
Category: Metabolic

## Summary
The biosynthesis of cardiolipin (CL) begins in the endoplasmic reticulum. Glycerone phosphate interacts with an NADPH resulting in the release of NADP and glycerol 3-phosphate. Glycerol 3-phosphate reacts with glycerol-3-phosphate O-acyltransferase resulting in the release of 1-acyl-sn-glycerol 3-phosphate (lysophosphatidic acid or LysoPA). The resulting compound reacts with an acyl-CoA via lysophosphatidate acyltransferase, resulting in the release of a phosphatidic acid (PA or 1,2-diacyl-sn-glycerol 3-phosphate). Phosphatidic acid is transported to the mitochondrial outer membrane. Once in, it gets transported into the mitochondrial inner membrane. The phosphatidic acid reacts with cytidine triphosphate through a phosphatidate cytidyltransferase resulting in the release of a CDP-diacylglycerol (CDP-DG). The resulting compound reacts with a glycerol 3-phosphate through a CDP-diacylglycerol-glycerol-3-phosphate 3-phosphatidyltransferase resulting in the release of cytidine monophosphate and phosphatidylglycerophosphate (PGP). PGP reacts with phosphatidylglycerophosphatase GEP4 resulting in the release of phosphatidylglycerol (PG). PG reacts with a CDP-DG through a cardiolipin synthase resulting in the release of CL and cytidine monophosphate. Cardiolipin remodelling begins with the removal of an acyl chain to form 1-monolysocardiolipin (1-MLCL) via the lipase Cld1p. This is followed by the enzyme Taz1p transferring an acyl chain from a phospholipid (e.g. phosphatidylcholine) to reform cardiolipin.

## Proteins
Glycerol-3-phosphate O-acyltransferase 2 (GPT2, P36148); Glycerol-3-phosphate O-acyltransferase 1 (SCT1, P32784); acyl-CoA:lyso-phospholipid acyltransferase (ALE1, Q08548); Probable 1-acyl-sn-glycerol-3-phosphate acyltransferase (SLC1, P33333); Lipase 4 (TGL4, P36165); Lysophosphatidic acid:oleoyl-CoA acyltransferase 1 (LOA1, Q06508); Lipase 5 (TGL5, Q12043); CDP-diacylglycerol--glycerol-3-phosphate 3-phosphatidyltransferase (PGS1, P25578); Phosphatidate cytidylyltransferase, mitochondrial (TAM41, P53230); Phosphatidylglycerophosphatase GEP4, mitochondrial (GEP4, P38812); Protein UPS1, mitochondrial (UPS1, Q05776); Mitochondrial distribution and morphology protein 34 (MDM34, P53083); Phosphatidate cytidylyltransferase (CDS1, P38221); Mitochondrial distribution and morphology protein 35 (MDM35, O60200); Maintenance of mitochondrial morphology protein 1 (MMM1, P41800); Mitochondrial distribution and morphology protein 10 (MDM10, P18409); Mitochondrial distribution and morphology protein 12 (MDM12, Q92328); Cardiolipin synthase (CMP-forming) (CRD1, Q07560); lipase Cldp1 (CENPK1137D_3078, N1P9W4); transacylase Taz1p (CENPK1137D_1833, N1NWI7)

## Metabolites
(2E)-Hexadecenoyl-CoA; 1-MLCL(0:0/12:0/16:0/18:0); 1-palmitoylglycerol 3-phosphate; 2-MLCL(12:0/16:0/18:0/0:0); CDP-DG(12:0/16:0); CDP-DG(16:0/16:0); CL(12:0/16:0/18:0/22:1(11Z)); Coenzyme A; Cytidine monophosphate; Cytidine triphosphate; Glycerol 3-phosphate; Glycerone phosphate; Hydrogen Ion; NADP; NADPH; PA(12:0/16:0); PG(16:0/16:0); PGP(16:0/16:0); Palmityl-CoA; Phosphate; Pyrophosphate; Water

## Steps
1. Hydrogen Ion + Glycerone phosphate + NADPH => NADP + Glycerol 3-phosphate
2. (2E)-Hexadecenoyl-CoA + Glycerol 3-phosphate => Coenzyme A + 1-palmitoylglycerol 3-phosphate; catalysed by Glycerol-3-phosphate O-acyltransferase (GPT2, SCT1)
3. Palmityl-CoA + 1-palmitoylglycerol 3-phosphate => Coenzyme A + PA(12:0/16:0); catalysed by oleoyl-CoA: lysophosphatidate acyltransferase (LOA1, ALE1, TGL4, SLC1, TGL5)
4. Transport: PA(12:0/16:0) [Mitochondrial Outer Membrane] => PA(12:0/16:0) [Inner Membrane]; transporter: Ups1/Mdm35p heterodimer (UPS1, MDM35)
5. Transport: PA(12:0/16:0) [Endoplasmic Reticulum] => PA(12:0/16:0) [Mitochondrial Outer Membrane]; transporter: ERMES COMPLEX (MMM1, MDM12, MDM10, MDM34)
6. PA(12:0/16:0) + Cytidine triphosphate + Hydrogen Ion => CDP-DG(12:0/16:0) + Pyrophosphate; catalysed by Phosphatidate cytidylyltransferase (CDS1, TAM41); EC 2.7.7.41
7. CDP-DG(12:0/16:0) + Glycerol 3-phosphate => Cytidine monophosphate + PGP(16:0/16:0) + Hydrogen Ion; catalysed by CDP-diacylglycerol--glycerol-3-phosphate 3-phosphatidyltransferase (PGS1); EC 2.7.8.5
8. Water + PGP(16:0/16:0) => PG(16:0/16:0) + Phosphate; catalysed by Phosphatidylglycerophosphatase GEP4, mitochondrial (GEP4); EC 3.1.3.27
9. PG(16:0/16:0) + CDP-DG(16:0/16:0) => Cytidine monophosphate + Hydrogen Ion + CL(12:0/16:0/18:0/22:1(11Z)); catalysed by Cardiolipin synthase (CMP-forming) (CRD1); EC 2.7.8.41
10. CL(12:0/16:0/18:0/22:1(11Z)) => CL(12:0/16:0/18:0/22:1(11Z)) (the change is not specified)
11. CL(12:0/16:0/18:0/22:1(11Z)) => 1-MLCL(0:0/12:0/16:0/18:0); catalysed by lipase Cldp1 (CENPK1137D_3078)
12. 1-MLCL(0:0/12:0/16:0/18:0) => 2-MLCL(12:0/16:0/18:0/0:0)
13. 2-MLCL(12:0/16:0/18:0/0:0) => 2-MLCL(12:0/16:0/18:0/0:0) (the change is not specified)
14. 2-MLCL(12:0/16:0/18:0/0:0) => CL(12:0/16:0/18:0/22:1(11Z)); catalysed by transacylase Taz1p (CENPK1137D_1833)